Carbon metabolism - Mariniflexile litorale
KEGG pathway mlil01200
Organism: Mariniflexile litorale (Prokaryotes > Bacteria > Bacteroidota > Mariniflexile)
Genes are placed on KEGG's reference pathway by orthology. The organism may not use every step.
Only part of this genome's gene assignments is listed here.
Class: Pathway map

[Glycolysis, core module involving three-carbon compounds (module M00002, complete in this genome)]
Step 1: Glycerone phosphate <=> D-Glyceraldehyde 3-phosphate. D-Glyceraldehyde 3-phosphate <=> Glycerone phosphate (R01015, EC 5.3.1.1). Catalysed by triosephosphate isomerase (TIM): tpiA (QLS71_011645).
Step 2: D-Glyceraldehyde 3-phosphate <=> 3-Phospho-D-glyceroyl phosphate. D-Glyceraldehyde 3-phosphate + Orthophosphate + NAD+ <=> 3-Phospho-D-glyceroyl phosphate + NADH + H+ (R01061, EC 1.2.1.12). Catalysed by glyceraldehyde 3-phosphate dehydrogenase (phosphorylating): gap (QLS71_003670), gap (QLS71_015105).
Step 3: 3-Phospho-D-glyceroyl phosphate <=> 3-Phospho-D-glycerate. ATP + 3-Phospho-D-glycerate <=> ADP + 3-Phospho-D-glyceroyl phosphate (R01512, EC 2.7.2.3). Catalysed by phosphoglycerate kinase: QLS71_006940.
Step 4: 3-Phospho-D-glycerate <=> 2-Phospho-D-glycerate. 2-Phospho-D-glycerate <=> 3-Phospho-D-glycerate (R01518, EC 5.4.2.12). Catalysed by 2,3-bisphosphoglycerate-independent phosphoglycerate mutase: gpmI (QLS71_003800).
Step 5: 2-Phospho-D-glycerate <=> Phosphoenolpyruvate. 2-Phospho-D-glycerate <=> Phosphoenolpyruvate + H2O (R00658, EC 4.2.1.11). Catalysed by enolase 1/2/3: eno (QLS71_010855).
Step 6: Phosphoenolpyruvate => Pyruvate. ATP + Pyruvate <=> ADP + Phosphoenolpyruvate (R00200, EC 2.7.1.40). Catalysed by pyruvate kinase: pyk (QLS71_007665).

[Pentose phosphate pathway, non-oxidative phase, fructose-6P => ribose-5P (module M00007, complete in this genome)]
Step 1: D-Fructose 6-phosphate + D-Glyceraldehyde 3-phosphate <=> D-Erythrose 4-phosphate + D-Xylulose 5-phosphate (R01067, EC 2.2.1.1). Catalysed by transketolase: QLS71_009590, QLS71_018950, QLS71_018955.
Step 2: D-Erythrose 4-phosphate + D-Fructose 6-phosphate <=> Sedoheptulose 7-phosphate + D-Glyceraldehyde 3-phosphate. Sedoheptulose 7-phosphate + D-Glyceraldehyde 3-phosphate <=> D-Erythrose 4-phosphate + D-Fructose 6-phosphate (R08575, EC 2.2.1.2). Catalysed by transaldolase: fsa (QLS71_009595).
Step 3: Sedoheptulose 7-phosphate + D-Glyceraldehyde 3-phosphate <=> D-Ribose 5-phosphate + D-Xylulose 5-phosphate (R01641, EC 2.2.1.1). Catalysed by transketolase: QLS71_009590, QLS71_018950, QLS71_018955.
Step 4: D-Xylulose 5-phosphate <=> D-Ribulose 5-phosphate. D-Ribulose 5-phosphate <=> D-Xylulose 5-phosphate (R01529, EC 5.1.3.1). Catalysed by ribulose-phosphate 3-epimerase: rpe (QLS71_003550).
Step 5: D-Ribulose 5-phosphate <=> D-Ribose 5-phosphate. D-Ribose 5-phosphate <=> D-Ribulose 5-phosphate (R01056, EC 5.3.1.6). Catalysed by ribose 5-phosphate isomerase B: QLS71_007045.

[Citrate cycle, second carbon oxidation, 2-oxoglutarate => oxaloacetate (module M00011, complete in this genome)]
Step 1: 2-Oxoglutarate + Enzyme N6-(lipoyl)lysine => [Dihydrolipoyllysine-residue succinyltransferase] S-succinyldihydrolipoyllysine. 2-Oxoglutarate + Thiamin diphosphate <=> 3-Carboxy-1-hydroxypropyl-ThPP + CO2 (R00621, EC 1.2.4.2). Catalysed by 2-oxoglutarate dehydrogenase E1 component: QLS71_008540. Then: 3-Carboxy-1-hydroxypropyl-ThPP + Enzyme N6-(lipoyl)lysine <=> [Dihydrolipoyllysine-residue succinyltransferase] S-succinyldihydrolipoyllysine + Thiamin diphosphate (R03316, EC 1.2.4.2). Catalysed by 2-oxoglutarate dehydrogenase E1 component: QLS71_008540. Alternatively: 2-Oxoglutarate + Enzyme N6-(lipoyl)lysine <=> [Dihydrolipoyllysine-residue succinyltransferase] S-succinyldihydrolipoyllysine + CO2 (R01700, EC 1.2.4.2). Catalysed by 2-oxoglutarate dehydrogenase E1 component: QLS71_008540.
Step 2: [Dihydrolipoyllysine-residue succinyltransferase] S-succinyldihydrolipoyllysine => Succinyl-CoA + Enzyme N6-(dihydrolipoyl)lysine. Succinyl-CoA + Enzyme N6-(dihydrolipoyl)lysine <=> CoA + [Dihydrolipoyllysine-residue succinyltransferase] S-succinyldihydrolipoyllysine (R02570, EC 2.3.1.61). Catalysed by 2-oxoglutarate dehydrogenase E2 component (dihydrolipoamide succinyltransferase): odhB (QLS71_008545), QLS71_012850.
Step 3: Enzyme N6-(dihydrolipoyl)lysine => Enzyme N6-(lipoyl)lysine. Enzyme N6-(dihydrolipoyl)lysine + NAD+ <=> Enzyme N6-(lipoyl)lysine + NADH + H+ (R07618, EC 1.8.1.4). Catalysed by dihydrolipoyl dehydrogenase: lpdA (QLS71_017240), lpdA (QLS71_017730).
Step 4: Succinyl-CoA <=> Succinate. ATP + Succinate + CoA <=> ADP + Orthophosphate + Succinyl-CoA (R00405, EC 6.2.1.5). Catalysed by succinyl-CoA synthetase alpha subunit: sucD (QLS71_016630); succinyl-CoA synthetase beta subunit: sucC (QLS71_001885).
Step 5: Succinate <=> Fumarate. Quinone + Succinate <=> Hydroquinone + Fumarate (R02164, EC 1.3.5.1). Catalysed by succinate dehydrogenase flavoprotein subunit: QLS71_005650; succinate dehydrogenase iron-sulfur subunit: QLS71_005645.
Step 6: Fumarate <=> (S)-Malate. (S)-Malate <=> Fumarate + H2O (R01082, EC 4.2.1.2). Catalysed by fumarate hydratase, class II: fumC (QLS71_017955).
Step 7: (S)-Malate <=> Oxaloacetate. (S)-Malate + NAD+ <=> Oxaloacetate + NADH + H+ (R00342, EC 1.1.1.37). Catalysed by malate dehydrogenase: mdh (QLS71_003345).

[Glycine cleavage system (module M00621, complete in this genome)]
Step 1: Glycine + Lipoylprotein <=> [Protein]-S8-aminomethyldihydrolipoyllysine + CO2 (R03425, EC 1.4.4.2). Catalysed by glycine cleavage system P protein (glycine dehydrogenase): gcvP (QLS71_010080).
Step 2: [Protein]-S8-aminomethyldihydrolipoyllysine + Tetrahydrofolate <=> Dihydrolipoylprotein + 5,10-Methylenetetrahydrofolate + Ammonia (R04125, EC 2.1.2.10). Catalysed by glycine cleavage system T protein (aminomethyltransferase): gcvT (QLS71_013725).
Step 3: Dihydrolipoylprotein => Lipoylprotein. Dihydrolipoylprotein + NAD+ <=> Lipoylprotein + NADH + H+ (R03815, EC 1.8.1.4). Catalysed by dihydrolipoyl dehydrogenase: lpdA.
Step 4: From the substrate of step 2: Glycine + Tetrahydrofolate => Ammonia + 5,10-Methylenetetrahydrofolate. Glycine + Tetrahydrofolate + NAD+ <=> 5,10-Methylenetetrahydrofolate + Ammonia + CO2 + NADH + H+ (R01221, EC 1.4.1.27). Catalysed by glycine cleavage system P protein (glycine dehydrogenase): gcvP; dihydrolipoyl dehydrogenase: lpdA; glycine cleavage system T protein (aminomethyltransferase): gcvT; glycine cleavage system H protein: gcvH (QLS71_008840).

[Serine biosynthesis, glycerate-3P => serine (module M00020, complete in this genome)]
Step 1: 3-Phospho-D-glycerate => 3-Phosphonooxypyruvate. 3-Phospho-D-glycerate + NAD+ <=> 3-Phosphonooxypyruvate + NADH + H+ (R01513, EC 1.1.1.95). Catalysed by D-3-phosphoglycerate dehydrogenase / 2-oxoglutarate reductase: QLS71_008080, QLS71_013380.
Step 2: 3-Phosphonooxypyruvate => O-Phospho-L-serine. O-Phospho-L-serine + 2-Oxoglutarate <=> 3-Phosphonooxypyruvate + L-Glutamate (R04173, EC 2.6.1.52). Catalysed by phosphoserine aminotransferase: serC (QLS71_013385).
Step 3: O-Phospho-L-serine => L-Serine. O-Phospho-L-serine + H2O <=> L-Serine + Orthophosphate (R00582, EC 3.1.3.3). Catalysed by phosphoserine phosphatase: serB (QLS71_015540).

[Citrate cycle, first carbon oxidation, oxaloacetate => 2-oxoglutarate (module M00010, complete in this genome)]
Step 1: Oxaloacetate + Acetyl-CoA <=> Citrate. Citrate + CoA <=> Acetyl-CoA + H2O + Oxaloacetate (R00351, EC 2.3.3.1). Catalysed by citrate synthase: QLS71_010860.
Step 2: Citrate => Isocitrate. Citrate <=> cis-Aconitate + H2O (R01325, EC 4.2.1.3). Catalysed by aconitate hydratase A / 2-methylisocitrate dehydratase: QLS71_013430. Then: Isocitrate <=> cis-Aconitate + H2O (R01900, EC 4.2.1.3). Catalysed by aconitate hydratase A / 2-methylisocitrate dehydratase: QLS71_013430. Alternatively: Citrate <=> Isocitrate (R01324, EC 4.2.1.3). Catalysed by aconitate hydratase A / 2-methylisocitrate dehydratase: QLS71_013430.
Step 3: Isocitrate => 2-Oxoglutarate. Isocitrate + NADP+ <=> Oxalosuccinate + NADPH + H+ (R01899, EC 1.1.1.42). Catalysed by isocitrate dehydrogenase: QLS71_001020. Then: Oxalosuccinate <=> 2-Oxoglutarate + CO2 (R00268, EC 1.1.1.42). Catalysed by isocitrate dehydrogenase: QLS71_001020. Alternatively: Isocitrate + NADP+ <=> 2-Oxoglutarate + CO2 + NADPH + H+ (R00267, EC 1.1.1.42). Catalysed by isocitrate dehydrogenase: QLS71_001020.

[Phosphate acetyltransferase-acetate kinase pathway, acetyl-CoA => acetate (module M00579, complete in this genome)]
Step 1: Acetyl-CoA <=> Acetyl phosphate. Acetyl-CoA + Orthophosphate <=> CoA + Acetyl phosphate (R00230, EC 2.3.1.8). Catalysed by phosphate acetyltransferase: pta (QLS71_004465).
Step 2: Acetyl phosphate <=> Acetate. ATP + Acetate <=> ADP + Acetyl phosphate (R00315, EC 2.7.2.1). Catalysed by acetate kinase: QLS71_004470.

[Reductive pentose phosphate cycle (Calvin cycle) (module M00165, partly present)]
Step 1: CO2 + D-Ribulose 1,5-bisphosphate => 3-Phospho-D-glycerate. Reaction R00024.
Step 2: 3-Phospho-D-glycerate <=> 3-Phospho-D-glyceroyl phosphate. Reaction R01512 (QLS71_006940), as in step 3 of module M00002.
Step 3: 3-Phospho-D-glyceroyl phosphate <=> D-Glyceraldehyde 3-phosphate. Reaction R01061 (gap), as in step 2 of module M00002.
Step 4: D-Glyceraldehyde 3-phosphate <=> Glycerone phosphate. Reaction R01015 (tpiA), as in step 1 of module M00002.
Step 5: D-Glyceraldehyde 3-phosphate + Glycerone phosphate <=> D-Fructose 1,6-bisphosphate. D-Fructose 1,6-bisphosphate <=> Glycerone phosphate + D-Glyceraldehyde 3-phosphate (R01068, EC 4.1.2.13). Catalysed by fructose-bisphosphate aldolase, class II: fbaA (QLS71_003515).
Step 6: D-Fructose 1,6-bisphosphate => D-Fructose 6-phosphate. D-Fructose 1,6-bisphosphate + H2O <=> D-Fructose 6-phosphate + Orthophosphate (R00762, EC 3.1.3.11). Catalysed by fructose-1,6-bisphosphatase I: fbp (QLS71_008130).
Step 7: D-Fructose 6-phosphate + D-Glyceraldehyde 3-phosphate <=> D-Erythrose 4-phosphate + D-Xylulose 5-phosphate. Reaction R01067 (QLS71_009590, QLS71_018950, QLS71_018955), as in step 1 of module M00007.
Step 8: D-Erythrose 4-phosphate + Glycerone phosphate => Sedoheptulose 1,7-bisphosphate. Sedoheptulose 1,7-bisphosphate <=> Glycerone phosphate + D-Erythrose 4-phosphate (R01829, EC 4.1.2.13). Catalysed by fructose-bisphosphate aldolase, class II: fbaA.
Step 9: From the product of step 7: D-Erythrose 4-phosphate + D-Fructose 6-phosphate <=> Sedoheptulose 7-phosphate + D-Glyceraldehyde 3-phosphate. Reaction R08575 (fsa), as in step 2 of module M00007.
Step 10: From the product of step 8: Sedoheptulose 1,7-bisphosphate => Sedoheptulose 7-phosphate. Reaction R01845.
Step 11: Sedoheptulose 7-phosphate + D-Glyceraldehyde 3-phosphate <=> D-Ribose 5-phosphate + D-Xylulose 5-phosphate. Reaction R01641 (QLS71_009590, QLS71_018950, QLS71_018955), as in step 3 of module M00007.
Step 12: D-Ribose 5-phosphate <=> D-Ribulose 5-phosphate. Reaction R01056 (QLS71_007045), as in step 5 of module M00007.
Step 13: From the product of step 11: D-Xylulose 5-phosphate <=> D-Ribulose 5-phosphate. Reaction R01529 (rpe), as in step 4 of module M00007.
Step 14: D-Ribulose 5-phosphate => D-Ribulose 1,5-bisphosphate. Reaction R01523.

[Pentose phosphate pathway (Pentose phosphate cycle) (module M00004, partly present)]
Step 1: beta-D-Glucose 6-phosphate => D-Glucono-1,5-lactone 6-phosphate. Reaction R02736 or R10907.
Step 2: D-Glucono-1,5-lactone 6-phosphate => 6-Phospho-D-gluconate. D-Glucono-1,5-lactone 6-phosphate + H2O <=> 6-Phospho-D-gluconate (R02035, EC 3.1.1.31). Catalysed by 6-phosphogluconolactonase: QLS71_005185.
Step 3: 6-Phospho-D-gluconate => D-Ribulose 5-phosphate. 6-Phospho-D-gluconate + NADP+ <=> D-Ribulose 5-phosphate + CO2 + NADPH + H+ (R01528, EC 1.1.1.44). Catalysed by 6-phosphogluconate dehydrogenase: gndA (QLS71_014260). Alternatively: 6-Phospho-D-gluconate + NAD+ <=> D-Ribulose 5-phosphate + CO2 + NADH + H+ (R10221, EC 1.1.1.343). Catalysed by 6-phosphogluconate dehydrogenase: gndA.
Step 4: D-Ribulose 5-phosphate <=> D-Xylulose 5-phosphate. Reaction R01529 (rpe), as in step 4 of module M00007.
Step 5: From the product of step 3: D-Ribulose 5-phosphate <=> D-Ribose 5-phosphate. Reaction R01056 (QLS71_007045), as in step 5 of module M00007.
Step 6: D-Ribose 5-phosphate + D-Xylulose 5-phosphate <=> Sedoheptulose 7-phosphate + D-Glyceraldehyde 3-phosphate. Reaction R01641 (QLS71_009590, QLS71_018950, QLS71_018955), as in step 3 of module M00007.
Step 7: Sedoheptulose 7-phosphate + D-Glyceraldehyde 3-phosphate <=> D-Erythrose 4-phosphate + D-Fructose 6-phosphate. Reaction R08575 (fsa), as in step 2 of module M00007.
Step 8: D-Erythrose 4-phosphate + D-Xylulose 5-phosphate <=> D-Fructose 6-phosphate + D-Glyceraldehyde 3-phosphate. Reaction R01067 (QLS71_009590, QLS71_018950, QLS71_018955), as in step 1 of module M00007.
Step 9: D-Fructose 6-phosphate <=> alpha-D-Glucose 6-phosphate. alpha-D-Glucose 6-phosphate <=> D-Fructose 6-phosphate (R13199, EC 5.3.1.9). Catalysed by glucose-6-phosphate isomerase: pgi (QLS71_005800).
Step 10: alpha-D-Glucose 6-phosphate <=> beta-D-Glucose 6-phosphate (R02739, EC 5.3.1.9). Catalysed by glucose-6-phosphate isomerase: pgi.

[Formaldehyde assimilation, serine pathway (module M00346, partly present)]
Step 1: Glycine => L-Serine. 5,10-Methylenetetrahydrofolate + Glycine + H2O <=> Tetrahydrofolate + L-Serine (R00945, EC 2.1.2.1). Catalysed by glycine hydroxymethyltransferase: glyA (QLS71_000045).
Step 2: L-Serine => Hydroxypyruvate. Reaction R00588.
Step 3: Hydroxypyruvate => D-Glycerate. D-Glycerate + NAD+ <=> Hydroxypyruvate + NADH + H+ (R01388, EC 1.1.1.29). Catalysed by glycerate dehydrogenase: QLS71_001740.
Step 4: D-Glycerate => 2-Phospho-D-glycerate. Reaction R08572.
Step 5: 2-Phospho-D-glycerate <=> Phosphoenolpyruvate. Reaction R00658 (eno), as in step 5 of module M00002.
Step 6: Phosphoenolpyruvate => Oxaloacetate. Orthophosphate + Oxaloacetate <=> H2O + Phosphoenolpyruvate + CO2 (R00345, EC 4.1.1.31). Catalysed by phosphoenolpyruvate carboxylase: QLS71_008200.
Step 7: Oxaloacetate <=> (S)-Malate. Reaction R00342 (mdh), as in step 7 of module M00011.
Step 8: (S)-Malate => L-Malyl-CoA. Reaction R01256.
Step 9: L-Malyl-CoA <=> Glyoxylate. Reaction R00473.
Step 10: Glyoxylate => Glycine. Reaction R00588.

[Semi-phosphorylative Entner-Doudoroff pathway, gluconate => glycerate-3P (module M00308, partly present)]
Step 1: D-Gluconic acid => 2-Dehydro-3-deoxy-D-gluconate. Reaction R01538.
Step 2: 2-Dehydro-3-deoxy-D-gluconate => 2-Dehydro-3-deoxy-6-phospho-D-gluconate. ATP + 2-Dehydro-3-deoxy-D-gluconate <=> ADP + 2-Dehydro-3-deoxy-6-phospho-D-gluconate (R01541, EC 2.7.1.45). Catalysed by 2-dehydro-3-deoxygluconokinase: QLS71_002790, QLS71_015490.
Step 3: 2-Dehydro-3-deoxy-6-phospho-D-gluconate <=> D-Glyceraldehyde 3-phosphate + Pyruvate (R05605, EC 4.1.2.14). Catalysed by 2-dehydro-3-deoxyphosphogluconate aldolase / (4S)-4-hydroxy-2-oxoglutarate aldolase: QLS71_002785.
Step 4: D-Glyceraldehyde 3-phosphate <=> 3-Phospho-D-glyceroyl phosphate. Reaction R01061 (gap), as in step 2 of module M00002.
Step 5: 3-Phospho-D-glyceroyl phosphate <=> 3-Phospho-D-glycerate. Reaction R01512 (QLS71_006940), as in step 3 of module M00002.

[Propanoyl-CoA metabolism, propanoyl-CoA => succinyl-CoA (module M00741, partly present)]
Step 1: Propanoyl-CoA => (S)-Methylmalonyl-CoA. Reaction R01859.
Step 2: (S)-Methylmalonyl-CoA => (R)-Methylmalonyl-CoA. (R)-Methylmalonyl-CoA <=> (S)-Methylmalonyl-CoA (R02765, EC 5.1.99.1). Catalysed by methylmalonyl-CoA/ethylmalonyl-CoA epimerase: mce (QLS71_007205), mce (QLS71_009750).
Step 3: (R)-Methylmalonyl-CoA <=> Succinyl-CoA (R00833, EC 5.4.99.2). Catalysed by methylmalonyl-CoA mutase: QLS71_003155, scpA (QLS71_003165), QLS71_009780, scpA (QLS71_009785).

[Further reactions]
- Acetyl-CoA => Malonyl-CoA. ATP + Acetyl-CoA + HCO3- <=> ADP + Orthophosphate + Malonyl-CoA (R00742, EC 6.4.1.2). Catalysed by acetyl-CoA carboxylase, biotin carboxylase subunit: accC (QLS71_007250); acetyl-CoA carboxylase carboxyl transferase subunit alpha: QLS71_001170; acetyl-CoA carboxylase carboxyl transferase subunit beta: accD (QLS71_003520); acetyl-CoA carboxylase biotin carboxyl carrier protein: accB (QLS71_007245).
- Crotonoyl-CoA <=> (S)-3-Hydroxybutanoyl-CoA. (S)-3-Hydroxybutanoyl-CoA <=> Crotonoyl-CoA + H2O (R03026, EC 4.2.1.150). Catalysed by short-chain-enoyl-CoA hydratase: QLS71_006385.
- (S)-3-Hydroxybutanoyl-CoA <=> Acetoacetyl-CoA. (S)-3-Hydroxybutanoyl-CoA + NAD+ <=> Acetoacetyl-CoA + NADH + H+ (R01975, EC 1.1.1.35). Catalysed by 3-hydroxyacyl-CoA dehydrogenase: QLS71_011090.
- Acetoacetyl-CoA <=> Acetyl-CoA. 2 Acetyl-CoA <=> CoA + Acetoacetyl-CoA (R00238, EC 2.3.1.9). Catalysed by acetyl-CoA C-acetyltransferase: QLS71_000060.
- (2S)-Ethylmalonyl-CoA <=> (2R)-Ethylmalonyl-CoA (R09979, EC 5.1.99.1). Catalysed by methylmalonyl-CoA/ethylmalonyl-CoA epimerase: mce.
- Pyruvate => Oxaloacetate. ATP + Pyruvate + HCO3- <=> ADP + Orthophosphate + Oxaloacetate (R00344, EC 6.4.1.1). Catalysed by pyruvate carboxylase: QLS71_009840.
- D-Fructose 6-phosphate => D-Fructose 1,6-bisphosphate. ATP + D-Fructose 6-phosphate <=> ADP + D-Fructose 1,6-bisphosphate (R00756, EC 2.7.1.11). Catalysed by 6-phosphofructokinase 1: pfkA (QLS71_015100).
- Hydrogen peroxide => Oxygen. 2 Hydrogen peroxide <=> Oxygen + 2 H2O (R00009, EC 1.11.1.6). Catalysed by catalase: QLS71_000895.
- Acetate => Acetyl-CoA. ATP + Acetate + CoA <=> AMP + Diphosphate + Acetyl-CoA (R00235, EC 6.2.1.1). Catalysed by acetyl-CoA synthetase: acs (QLS71_018400).
- 10-Formyltetrahydrofolate => 5,10-Methenyltetrahydrofolate. 5,10-Methenyltetrahydrofolate + H2O <=> 10-Formyltetrahydrofolate + H+ (R01655, EC 3.5.4.9). Catalysed by methylenetetrahydrofolate dehydrogenase (NADP+) / methenyltetrahydrofolate cyclohydrolase: QLS71_003415.
- 5,10-Methenyltetrahydrofolate => 5,10-Methylenetetrahydrofolate. 5,10-Methylenetetrahydrofolate + NADP+ <=> 5,10-Methenyltetrahydrofolate + NADPH (R01220, EC 1.5.1.5). Catalysed by methylenetetrahydrofolate dehydrogenase (NADP+) / methenyltetrahydrofolate cyclohydrolase: QLS71_003415.
- 5,10-Methylenetetrahydrofolate => 5-Methyltetrahydrofolate. 5-Methyltetrahydrofolate + NAD+ <=> 5,10-Methylenetetrahydrofolate + NADH + H+ (R07168, EC 1.5.1.54). Catalysed by methylenetetrahydrofolate reductase (NADH): metF (QLS71_004490).
- Oxaloacetate => Phosphoenolpyruvate. ATP + Oxaloacetate <=> ADP + Phosphoenolpyruvate + CO2 (R00341, EC 4.1.1.49). Catalysed by phosphoenolpyruvate carboxykinase (ATP): pckA (QLS71_005315), pckA (QLS71_018515).
- (S)-Malate <=> Pyruvate + CO2. (S)-Malate + NADP+ <=> Pyruvate + CO2 + NADPH + H+ (R00216, EC 1.1.1.40). Catalysed by malate dehydrogenase (oxaloacetate-decarboxylating)(NADP+): QLS71_008825.
- L-Serine => O-Acetyl-L-serine. L-Serine + Acetyl-CoA <=> O-Acetyl-L-serine + CoA (R00586, EC 2.3.1.30). Catalysed by serine O-acetyltransferase: epsC (QLS71_004515).
- D-Ribose 5-phosphate <=> 5-Phospho-alpha-D-ribose 1-diphosphate. ATP + D-Ribose 5-phosphate <=> AMP + 5-Phospho-alpha-D-ribose 1-diphosphate (R01049, EC 2.7.6.1). Catalysed by ribose-phosphate pyrophosphokinase: QLS71_008025.
- (Z)-But-2-ene-1,2,3-tricarboxylate <=> (2S,3R)-3-Hydroxybutane-1,2,3-tricarboxylate. (2S,3R)-3-Hydroxybutane-1,2,3-tricarboxylate <=> (Z)-But-2-ene-1,2,3-tricarboxylate + H2O (R04425, EC 4.2.1.99). Catalysed by aconitate hydratase A / 2-methylisocitrate dehydratase: QLS71_013430.
- Pyruvate => Acetyl-CoA. Pyruvate + CoA + NAD+ <=> Acetyl-CoA + CO2 + NADH + H+ (R00209, EC 1.2.1.104). Catalysed by pyruvate dehydrogenase E1 component subunit alpha: pdhA (QLS71_009960); pyruvate dehydrogenase E1 component subunit beta: QLS71_004750; dihydrolipoyl dehydrogenase: lpdA; pyruvate dehydrogenase E2 component (dihydrolipoyllysine-residue acetyltransferase): QLS71_009965.
- (S)-3-Hydroxybutanoyl-CoA <=> Acetoacetyl-CoA. (S)-3-Hydroxybutanoyl-CoA + NADP+ <=> Acetoacetyl-CoA + NADPH + H+ (R01976, EC 1.1.1.157). Catalysed by 3-hydroxybutyryl-CoA dehydrogenase: QLS71_017270.
- D-Glyceraldehyde 3-phosphate => 3-Phospho-D-glycerate. D-Glyceraldehyde 3-phosphate + NADP+ + H2O <=> 3-Phospho-D-glycerate + NADPH + H+ (R01058, EC 1.2.1.9). Catalysed by glyceraldehyde-3-phosphate dehydrogenase (NADP+): QLS71_004735.
- 2-Oxoglutarate => Succinyl-CoA. 2-Oxoglutarate + CoA + NAD+ <=> Succinyl-CoA + CO2 + NADH + H+ (R08549, EC 1.2.1.105). Catalysed by 2-oxoglutarate dehydrogenase E1 component: QLS71_008540; dihydrolipoyl dehydrogenase: lpdA; 2-oxoglutarate dehydrogenase E2 component (dihydrolipoamide succinyltransferase): odhB, QLS71_012850.
- alpha-D-Glucose 6-phosphate <=> beta-D-Fructose 6-phosphate (R02740, EC 5.3.1.9). Catalysed by glucose-6-phosphate isomerase: pgi.
- L-Serine => Ammonia + Pyruvate. L-Serine <=> Pyruvate + Ammonia (R00220, EC 4.3.1.17, 4.3.1.19). Catalysed by L-serine dehydratase: QLS71_017095; threonine dehydratase: ilvA (QLS71_004730).
- D-Glucono-1,5-lactone => D-Gluconic acid. D-Glucono-1,5-lactone + H2O <=> D-Gluconic acid (R01519, EC 3.1.1.17). Catalysed by gluconolactonase: QLS71_015485.

[Modules complete in this genome]
- Serine biosynthesis, glycerate-3P => serine (M00020)
- Citrate cycle, first carbon oxidation, oxaloacetate => 2-oxoglutarate (M00010)
- Citrate cycle, second carbon oxidation, 2-oxoglutarate => oxaloacetate (M00011)
- Glycolysis, core module involving three-carbon compounds (M00002)
- PRPP biosynthesis, ribose-5P => PRPP (M00005)
- Pentose phosphate pathway, non-oxidative phase, fructose-6P => ribose-5P (M00007)
- Glycine cleavage system (M00621)
- Phosphate acetyltransferase-acetate kinase pathway, acetyl-CoA => acetate (M00579)
- CAM (Crassulacean acid metabolism), dark (M00168)
- Pyruvate oxidation, pyruvate => acetyl-CoA (M00307)
